# Sulfur cycle - Paenarthrobacter sp. YJN-5
KEGG pathway payj01320
Organism: Paenarthrobacter sp. YJN-5 (Prokaryotes > Bacteria > Actinomycetota > Paenarthrobacter)
Projected from a reference pathway through KEGG orthologs, so not all of it need apply to this organism.
Only part of this genome's gene assignments is listed here.
Class: Pathway map

Reactions
Sulfate => Adenylyl sulfate. ATP + Sulfate <=> Diphosphate + Adenylyl sulfate (R00529, EC 2.7.7.4). Catalysed by sulfate adenylyltransferase subunit 2: cysD (HMI59_05475).

Modules complete in this genome
Cysteine biosynthesis, serine => cysteine (M00021)
